Pathway: Biosynthesis of amino acids - Vreelandella titanicae
KEGG pathway htt01230
Organism: Vreelandella titanicae (Prokaryotes > Bacteria > other Gammaproteobacteria > Vreelandella)
The steps and any description are KEGG's general ones. This genome's genes are matched to them by orthology.
Only part of this genome's gene assignments is listed here.
Class: Pathway map

Valine/isoleucine biosynthesis, pyruvate => valine / 2-oxobutanoate => isoleucine (module M00019, complete in this genome)
Step 1: Pyruvate => (S)-2-Acetolactate. (S)-2-Acetolactate + CO2 <=> 2 Pyruvate (R00226, EC 2.2.1.6). Catalysed by acetolactate synthase I/II/III large subunit: HZS52_08940, HZS52_09655, HZS52_23225; acetolactate synthase I/III small subunit: ilvN (HZS52_09660).
Step 2: (S)-2-Acetolactate <=> 3-Hydroxy-3-methyl-2-oxobutanoic acid (R05071, EC 1.1.1.86). Catalysed by ketol-acid reductoisomerase: ilvC (HZS52_22490).
Step 3: 3-Hydroxy-3-methyl-2-oxobutanoic acid => (R)-2,3-Dihydroxy-3-methylbutanoate. (R)-2,3-Dihydroxy-3-methylbutanoate + NADP+ <=> 3-Hydroxy-3-methyl-2-oxobutanoic acid + NADPH + H+ (R04440, EC 1.1.1.86). Catalysed by ketol-acid reductoisomerase: ilvC.
Alternative to steps 2-3: (S)-2-Acetolactate => (R)-2,3-Dihydroxy-3-methylbutanoate. (R)-2,3-Dihydroxy-3-methylbutanoate + NADP+ <=> (S)-2-Acetolactate + NADPH + H+ (R04439, EC 1.1.1.86). Catalysed by ketol-acid reductoisomerase: ilvC.
Step 4: (R)-2,3-Dihydroxy-3-methylbutanoate => 3-Methyl-2-oxobutanoic acid. (R)-2,3-Dihydroxy-3-methylbutanoate <=> 3-Methyl-2-oxobutanoic acid + H2O (R04441, EC 4.2.1.9). Catalysed by dihydroxy-acid dehydratase: ilvD (HZS52_12895), ilvD (HZS52_20835).
Step 5: 3-Methyl-2-oxobutanoic acid <=> L-Valine. L-Valine + 2-Oxoglutarate <=> 3-Methyl-2-oxobutanoic acid + L-Glutamate (R01214, EC 2.6.1.42). Catalysed by branched-chain amino acid aminotransferase: HZS52_00670, HZS52_01210, HZS52_02460.
Step 6: New starting compound: 2-Oxobutanoate => (S)-2-Aceto-2-hydroxybutanoate. Pyruvate + 2-Oxobutanoate <=> (S)-2-Aceto-2-hydroxybutanoate + CO2 (R08648, EC 2.2.1.6). Catalysed by acetolactate synthase I/II/III large subunit: HZS52_08940, HZS52_09655, HZS52_23225; acetolactate synthase I/III small subunit: ilvN.
Step 7: (S)-2-Aceto-2-hydroxybutanoate <=> (R)-3-Hydroxy-3-methyl-2-oxopentanoate (R05069, EC 1.1.1.86). Catalysed by ketol-acid reductoisomerase: ilvC.
Step 8: (R)-3-Hydroxy-3-methyl-2-oxopentanoate => (R)-2,3-Dihydroxy-3-methylpentanoate. (R)-2,3-Dihydroxy-3-methylpentanoate + NADP+ <=> (R)-3-Hydroxy-3-methyl-2-oxopentanoate + NADPH + H+ (R05068, EC 1.1.1.86). Catalysed by ketol-acid reductoisomerase: ilvC.
Step 9: (R)-2,3-Dihydroxy-3-methylpentanoate => (S)-3-Methyl-2-oxopentanoic acid. (R)-2,3-Dihydroxy-3-methylpentanoate <=> (S)-3-Methyl-2-oxopentanoic acid + H2O (R05070, EC 4.2.1.9). Catalysed by dihydroxy-acid dehydratase: ilvD.
Step 10: (S)-3-Methyl-2-oxopentanoic acid <=> L-Isoleucine. L-Isoleucine + 2-Oxoglutarate <=> (S)-3-Methyl-2-oxopentanoic acid + L-Glutamate (R02199, EC 2.6.1.42). Catalysed by branched-chain amino acid aminotransferase: HZS52_00670, HZS52_01210, HZS52_02460.

Lysine biosynthesis, succinyl-DAP pathway, aspartate => lysine (module M00016, complete in this genome)
Step 1: L-Aspartate => 4-Phospho-L-aspartate. ATP + L-Aspartate <=> ADP + 4-Phospho-L-aspartate (R00480, EC 2.7.2.4). Catalysed by aspartate kinase: HZS52_00320.
Step 2: 4-Phospho-L-aspartate => L-Aspartate 4-semialdehyde. L-Aspartate 4-semialdehyde + Orthophosphate + NADP+ <=> 4-Phospho-L-aspartate + NADPH + H+ (R02291, EC 1.2.1.11). Catalysed by aspartate-semialdehyde dehydrogenase: asd (HZS52_15605).
Step 3: L-Aspartate 4-semialdehyde => (2S,4S)-4-Hydroxy-2,3,4,5-tetrahydrodipicolinate. L-Aspartate 4-semialdehyde + Pyruvate <=> (2S,4S)-4-Hydroxy-2,3,4,5-tetrahydrodipicolinate + H2O (R10147, EC 4.3.3.7). Catalysed by 4-hydroxy-tetrahydrodipicolinate synthase: HZS52_10290, HZS52_12400, HZS52_13680, HZS52_17660.
Step 4: (2S,4S)-4-Hydroxy-2,3,4,5-tetrahydrodipicolinate => 2,3,4,5-Tetrahydrodipicolinate. 2,3,4,5-Tetrahydrodipicolinate + NAD+ + H2O <=> (2S,4S)-4-Hydroxy-2,3,4,5-tetrahydrodipicolinate + NADH + H+ (R04198, EC 1.17.1.8). Catalysed by 4-hydroxy-tetrahydrodipicolinate reductase: dapB (HZS52_02570). Alternatively: 2,3,4,5-Tetrahydrodipicolinate + NADP+ + H2O <=> (2S,4S)-4-Hydroxy-2,3,4,5-tetrahydrodipicolinate + NADPH + H+ (R04199, EC 1.17.1.8). Catalysed by 4-hydroxy-tetrahydrodipicolinate reductase: dapB.
Step 5: 2,3,4,5-Tetrahydrodipicolinate => N-Succinyl-2-L-amino-6-oxoheptanedioate. Succinyl-CoA + 2,3,4,5-Tetrahydrodipicolinate + H2O <=> CoA + N-Succinyl-2-L-amino-6-oxoheptanedioate (R04365, EC 2.3.1.117). Catalysed by 2,3,4,5-tetrahydropyridine-2,6-dicarboxylate N-succinyltransferase: dapD (HZS52_01470).
Step 6: N-Succinyl-2-L-amino-6-oxoheptanedioate => N-Succinyl-LL-2,6-diaminoheptanedioate. N-Succinyl-LL-2,6-diaminoheptanedioate + 2-Oxoglutarate <=> N-Succinyl-2-L-amino-6-oxoheptanedioate + L-Glutamate (R04475, EC 2.6.1.17). Catalysed by acetylornithine/N-succinyldiaminopimelate aminotransferase: HZS52_11915; N-succinyldiaminopimelate aminotransferase: dapC (HZS52_01460).
Step 7: N-Succinyl-LL-2,6-diaminoheptanedioate => LL-2,6-Diaminoheptanedioate. N-Succinyl-LL-2,6-diaminoheptanedioate + H2O <=> Succinate + LL-2,6-Diaminoheptanedioate (R02734, EC 3.5.1.18). Catalysed by succinyl-diaminopimelate desuccinylase: dapE (HZS52_01475).
Step 8: LL-2,6-Diaminoheptanedioate <=> meso-2,6-Diaminoheptanedioate (R02735, EC 5.1.1.7). Catalysed by diaminopimelate epimerase: dapF (HZS52_05675).
Step 9: meso-2,6-Diaminoheptanedioate => L-Lysine. meso-2,6-Diaminoheptanedioate <=> L-Lysine + CO2 (R00451, EC 4.1.1.20). Catalysed by diaminopimelate decarboxylase: lysA (HZS52_05670).

Shikimate pathway, phosphoenolpyruvate + erythrose-4P => chorismate (module M00022, complete in this genome)
Step 1: Phosphoenolpyruvate + D-Erythrose 4-phosphate => 2-Dehydro-3-deoxy-D-arabino-heptonate 7-phosphate. Phosphoenolpyruvate + D-Erythrose 4-phosphate + H2O <=> 2-Dehydro-3-deoxy-D-arabino-heptonate 7-phosphate + Orthophosphate (R01826, EC 2.5.1.54). Catalysed by 3-deoxy-7-phosphoheptulonate synthase: HZS52_01330, HZS52_18815.
Step 2: 2-Dehydro-3-deoxy-D-arabino-heptonate 7-phosphate => 3-Dehydroquinate. 2-Dehydro-3-deoxy-D-arabino-heptonate 7-phosphate <=> 3-Dehydroquinate + Orthophosphate (R03083, EC 4.2.3.4). Catalysed by 3-dehydroquinate synthase: aroB (HZS52_00380).
Step 3: 3-Dehydroquinate => 3-Dehydroshikimate. 3-Dehydroquinate <=> 3-Dehydroshikimate + H2O (R03084, EC 4.2.1.10). Catalysed by 3-dehydroquinate dehydratase II: aroQ (HZS52_05090), HZS52_07420.
Step 4: 3-Dehydroshikimate => Shikimate. Shikimate + NADP+ <=> 3-Dehydroshikimate + NADPH + H+ (R02413, EC 1.1.1.25). Catalysed by shikimate dehydrogenase: aroE (HZS52_00880).
Step 5: Shikimate => Shikimate 3-phosphate. ATP + Shikimate <=> ADP + Shikimate 3-phosphate (R02412, EC 2.7.1.71). Catalysed by shikimate kinase: aroK (HZS52_00385).
Step 6: Shikimate 3-phosphate => 5-O-(1-Carboxyvinyl)-3-phosphoshikimate. Phosphoenolpyruvate + Shikimate 3-phosphate <=> Orthophosphate + 5-O-(1-Carboxyvinyl)-3-phosphoshikimate (R03460, EC 2.5.1.19). Catalysed by cyclohexadieny/prephenate dehydrogenase / 3-phosphoshikimate 1-carboxyvinyltransferase: HZS52_17750.
Step 7: 5-O-(1-Carboxyvinyl)-3-phosphoshikimate => Chorismate. 5-O-(1-Carboxyvinyl)-3-phosphoshikimate <=> Chorismate + Orthophosphate (R01714, EC 4.2.3.5). Catalysed by chorismate synthase: aroC (HZS52_13405).

Histidine biosynthesis, PRPP => histidine (module M00026, complete in this genome)
Step 1: 5-Phospho-alpha-D-ribose 1-diphosphate => 1-(5-Phospho-D-ribosyl)-ATP. 1-(5-Phospho-D-ribosyl)-ATP + Diphosphate <=> ATP + 5-Phospho-alpha-D-ribose 1-diphosphate (R01071, EC 2.4.2.17). Catalysed by ATP phosphoribosyltransferase: HZS52_19280.
Step 2: 1-(5-Phospho-D-ribosyl)-ATP => Phosphoribosyl-AMP. 1-(5-Phospho-D-ribosyl)-ATP + H2O <=> Phosphoribosyl-AMP + Diphosphate (R04035, EC 3.6.1.31). Catalysed by phosphoribosyl-ATP pyrophosphohydrolase: HZS52_10150.
Step 3: Phosphoribosyl-AMP => 5-(5-Phospho-D-ribosylaminoformimino)-1-(5-phosphoribosyl)-imidazole-4-carboxamide. Phosphoribosyl-AMP + H2O <=> 5-(5-Phospho-D-ribosylaminoformimino)-1-(5-phosphoribosyl)-imidazole-4-carboxamide (R04037, EC 3.5.4.19). Catalysed by phosphoribosyl-AMP cyclohydrolase: hisI (HZS52_16855).
Step 4: 5-(5-Phospho-D-ribosylaminoformimino)-1-(5-phosphoribosyl)-imidazole-4-carboxamide <=> N-(5'-Phospho-D-1'-ribulosylformimino)-5-amino-1-(5''-phospho-D-ribosyl)-4-imidazolecarboxamide (R04640, EC 5.3.1.16). Catalysed by phosphoribosylformimino-5-aminoimidazole carboxamide ribotide isomerase: hisA (HZS52_09730).
Step 5: N-(5'-Phospho-D-1'-ribulosylformimino)-5-amino-1-(5''-phospho-D-ribosyl)-4-imidazolecarboxamide => D-erythro-1-(Imidazol-4-yl)glycerol 3-phosphate. N-(5'-Phospho-D-1'-ribulosylformimino)-5-amino-1-(5''-phospho-D-ribosyl)-4-imidazolecarboxamide + L-Glutamine <=> D-erythro-1-(Imidazol-4-yl)glycerol 3-phosphate + 1-(5'-Phosphoribosyl)-5-amino-4-imidazolecarboxamide + L-Glutamate (R04558, EC 4.3.2.10). Catalysed by imidazole glycerol-phosphate synthase subunit HisF: hisF (HZS52_09725); imidazole glycerol-phosphate synthase subunit HisH: hisH (HZS52_09735).
Step 6: D-erythro-1-(Imidazol-4-yl)glycerol 3-phosphate => 3-(Imidazol-4-yl)-2-oxopropyl phosphate. D-erythro-1-(Imidazol-4-yl)glycerol 3-phosphate <=> 3-(Imidazol-4-yl)-2-oxopropyl phosphate + H2O (R03457, EC 4.2.1.19). Catalysed by imidazoleglycerol-phosphate dehydratase: hisB (HZS52_09740).
Step 7: 3-(Imidazol-4-yl)-2-oxopropyl phosphate => L-Histidinol phosphate. L-Histidinol phosphate + 2-Oxoglutarate <=> 3-(Imidazol-4-yl)-2-oxopropyl phosphate + L-Glutamate (R03243, EC 2.6.1.9). Catalysed by histidinol-phosphate aminotransferase: HZS52_00665, HZS52_09685.
Step 8: L-Histidinol phosphate => L-Histidinol. Reaction R03013.
Step 9: L-Histidinol => L-Histidinal. L-Histidinol + NAD+ <=> L-Histidinal + NADH + H+ (R03012, EC 1.1.1.23). Catalysed by histidinol dehydrogenase: hisD (HZS52_19275).
Step 10: L-Histidinal => L-Histidine. L-Histidinal + H2O + NAD+ <=> L-Histidine + NADH + H+ (R01163, EC 1.1.1.23). Catalysed by histidinol dehydrogenase: hisD.

Tryptophan biosynthesis, chorismate => tryptophan (module M00023, complete in this genome)
Step 1: Chorismate => Anthranilate. Chorismate + Ammonia <=> Anthranilate + Pyruvate + H2O (R00985, EC 4.1.3.27). Catalysed by anthranilate synthase component I: HZS52_18700; anthranilate synthase component II: HZS52_13630, HZS52_18705. Alternatively: Chorismate + L-Glutamine <=> Anthranilate + Pyruvate + L-Glutamate (R00986, EC 4.1.3.27). Catalysed by anthranilate synthase component I: HZS52_18700; anthranilate synthase component II: HZS52_13630, HZS52_18705.
Step 2: Anthranilate => N-(5-Phospho-D-ribosyl)anthranilate. N-(5-Phospho-D-ribosyl)anthranilate + Diphosphate <=> Anthranilate + 5-Phospho-alpha-D-ribose 1-diphosphate (R01073, EC 2.4.2.18). Catalysed by anthranilate phosphoribosyltransferase: trpD (HZS52_13635).
Step 3: N-(5-Phospho-D-ribosyl)anthranilate <=> 1-(2-Carboxyphenylamino)-1-deoxy-D-ribulose 5-phosphate (R03509, EC 5.3.1.24). Catalysed by phosphoribosylanthranilate isomerase: HZS52_15620.
Step 4: 1-(2-Carboxyphenylamino)-1-deoxy-D-ribulose 5-phosphate => Indoleglycerol phosphate. 1-(2-Carboxyphenylamino)-1-deoxy-D-ribulose 5-phosphate <=> Indoleglycerol phosphate + CO2 + H2O (R03508, EC 4.1.1.48). Catalysed by indole-3-glycerol phosphate synthase: trpC (HZS52_13640).
Step 5: Indoleglycerol phosphate => L-Tryptophan. L-Serine + Indoleglycerol phosphate <=> L-Tryptophan + D-Glyceraldehyde 3-phosphate + H2O (R02722, EC 4.2.1.20). Catalysed by tryptophan synthase alpha chain: HZS52_12495, HZS52_15630; tryptophan synthase beta chain: trpB (HZS52_12490), trpB (HZS52_15625).

Ornithine biosynthesis, glutamate => ornithine (module M00028, complete in this genome)
Step 1: L-Glutamate => N-Acetyl-L-glutamate. Acetyl-CoA + L-Glutamate <=> CoA + N-Acetyl-L-glutamate (R00259, EC 2.3.1.1). Catalysed by glutamate N-acetyltransferase / amino-acid N-acetyltransferase: argJ (HZS52_19095); amino-acid N-acetyltransferase: argA (HZS52_00155); N-acetylglutamate synthase: HZS52_12580.
Step 2: N-Acetyl-L-glutamate => N-Acetyl-L-glutamate 5-phosphate. ATP + N-Acetyl-L-glutamate <=> ADP + N-Acetyl-L-glutamate 5-phosphate (R02649, EC 2.7.2.8). Catalysed by acetylglutamate kinase: argB (HZS52_01545).
Step 3: N-Acetyl-L-glutamate 5-phosphate => N-Acetyl-L-glutamate 5-semialdehyde. N-Acetyl-L-glutamate 5-semialdehyde + Orthophosphate + NADP+ <=> N-Acetyl-L-glutamate 5-phosphate + NADPH + H+ (R03443, EC 1.2.1.38). Catalysed by N-acetyl-gamma-glutamyl-phosphate reductase: HZS52_04470.
Step 4: N-Acetyl-L-glutamate 5-semialdehyde => N-Acetylornithine. N-Acetylornithine + 2-Oxoglutarate <=> N-Acetyl-L-glutamate 5-semialdehyde + L-Glutamate (R02283, EC 2.6.1.11). Catalysed by acetylornithine/N-succinyldiaminopimelate aminotransferase: HZS52_11915.
Step 5: N-Acetylornithine => L-Ornithine. N-Acetylornithine + H2O <=> Acetate + L-Ornithine (R00669, EC 3.5.1.16). Catalysed by acetylornithine deacetylase: argE (HZS52_03060), argE (HZS52_05825), argE (HZS52_07455). Alternatively: N-Acetylornithine + L-Glutamate <=> L-Ornithine + N-Acetyl-L-glutamate (R02282, EC 2.3.1.35). Catalysed by glutamate N-acetyltransferase / amino-acid N-acetyltransferase: argJ.

Glycolysis, core module involving three-carbon compounds (module M00002, complete in this genome)
Step 1: Glycerone phosphate <=> D-Glyceraldehyde 3-phosphate. D-Glyceraldehyde 3-phosphate <=> Glycerone phosphate (R01015, EC 5.3.1.1). Catalysed by triosephosphate isomerase (TIM): HZS52_02525.
Step 2: D-Glyceraldehyde 3-phosphate <=> 3-Phospho-D-glyceroyl phosphate. D-Glyceraldehyde 3-phosphate + Orthophosphate + NAD+ <=> 3-Phospho-D-glyceroyl phosphate + NADH + H+ (R01061, EC 1.2.1.12). Catalysed by glyceraldehyde 3-phosphate dehydrogenase (phosphorylating): gap (HZS52_14505), HZS52_15370.
Step 3: 3-Phospho-D-glyceroyl phosphate <=> 3-Phospho-D-glycerate. ATP + 3-Phospho-D-glycerate <=> ADP + 3-Phospho-D-glyceroyl phosphate (R01512, EC 2.7.2.3). Catalysed by phosphoglycerate kinase: HZS52_04110.
Step 4: 3-Phospho-D-glycerate <=> 2-Phospho-D-glycerate. 2-Phospho-D-glycerate <=> 3-Phospho-D-glycerate (R01518, EC 5.4.2.11, 5.4.2.12). Catalysed by 2,3-bisphosphoglycerate-dependent phosphoglycerate mutase: HZS52_20075; 2,3-bisphosphoglycerate-independent phosphoglycerate mutase: HZS52_04215; 2,3-bisphosphoglycerate-dependent phosphoglycerate mutase: HZS52_06035.
Step 5: 2-Phospho-D-glycerate <=> Phosphoenolpyruvate. 2-Phospho-D-glycerate <=> Phosphoenolpyruvate + H2O (R00658, EC 4.2.1.11). Catalysed by enolase 1/2/3: eno (HZS52_00355).
Step 6: Phosphoenolpyruvate => Pyruvate. ATP + Pyruvate <=> ADP + Phosphoenolpyruvate (R00200, EC 2.7.1.40). Catalysed by pyruvate kinase: pyk (HZS52_10635), pyk (HZS52_14500).

Threonine biosynthesis, aspartate => homoserine => threonine (module M00018, complete in this genome)
Step 1: L-Aspartate => 4-Phospho-L-aspartate. Reaction R00480 (HZS52_00320), as in step 1 of module M00016.
Step 2: 4-Phospho-L-aspartate => L-Aspartate 4-semialdehyde. Reaction R02291 (asd), as in step 2 of module M00016.
Step 3: L-Aspartate 4-semialdehyde => L-Homoserine. L-Homoserine + NAD+ <=> L-Aspartate 4-semialdehyde + NADH + H+ (R01773, EC 1.1.1.3). Catalysed by homoserine dehydrogenase: HZS52_01650. Alternatively: L-Homoserine + NADP+ <=> L-Aspartate 4-semialdehyde + NADPH + H+ (R01775, EC 1.1.1.3). Catalysed by homoserine dehydrogenase: HZS52_01650.
Step 4: L-Homoserine => O-Phospho-L-homoserine. ATP + L-Homoserine <=> ADP + O-Phospho-L-homoserine (R01771, EC 2.7.1.39). Catalysed by homoserine kinase type II: HZS52_09855.
Step 5: O-Phospho-L-homoserine => L-Threonine. O-Phospho-L-homoserine + H2O <=> L-Threonine + Orthophosphate (R01466, EC 4.2.3.1). Catalysed by threonine synthase: HZS52_01645.

Pentose phosphate pathway, non-oxidative phase, fructose-6P => ribose-5P (module M00007, complete in this genome)
Step 1: D-Fructose 6-phosphate + D-Glyceraldehyde 3-phosphate <=> D-Erythrose 4-phosphate + D-Xylulose 5-phosphate (R01067, EC 2.2.1.1). Catalysed by transketolase: tkt (HZS52_04090), tkt (HZS52_11715), HZS52_11795, HZS52_11800.
Step 2: D-Erythrose 4-phosphate + D-Fructose 6-phosphate <=> Sedoheptulose 7-phosphate + D-Glyceraldehyde 3-phosphate. Sedoheptulose 7-phosphate + D-Glyceraldehyde 3-phosphate <=> D-Erythrose 4-phosphate + D-Fructose 6-phosphate (R08575, EC 2.2.1.2). Catalysed by transaldolase: tal (HZS52_11720), tal (HZS52_16550), tal (HZS52_22095).
Step 3: Sedoheptulose 7-phosphate + D-Glyceraldehyde 3-phosphate <=> D-Ribose 5-phosphate + D-Xylulose 5-phosphate (R01641, EC 2.2.1.1). Catalysed by transketolase: tkt, HZS52_11795, HZS52_11800.
Step 4: D-Xylulose 5-phosphate <=> D-Ribulose 5-phosphate. D-Ribulose 5-phosphate <=> D-Xylulose 5-phosphate (R01529, EC 5.1.3.1). Catalysed by ribulose-phosphate 3-epimerase: rpe (HZS52_13610).
Step 5: D-Ribulose 5-phosphate <=> D-Ribose 5-phosphate. D-Ribose 5-phosphate <=> D-Ribulose 5-phosphate (R01056, EC 5.3.1.6). Catalysed by ribose 5-phosphate isomerase A: rpiA (HZS52_04270); ribose 5-phosphate isomerase B: HZS52_11725.

Citrate cycle, first carbon oxidation, oxaloacetate => 2-oxoglutarate (module M00010, complete in this genome)
Step 1: Oxaloacetate + Acetyl-CoA => Citrate. Citrate + CoA <=> Acetyl-CoA + H2O + Oxaloacetate (R00351, EC 2.3.3.1, 2.3.3.5). Catalysed by citrate synthase: gltA (HZS52_21995); 2-methylcitrate synthase: prpC (HZS52_13810).
Step 2: Citrate => Isocitrate. Citrate <=> cis-Aconitate + H2O (R01325, EC 4.2.1.3). Catalysed by aconitate hydratase: acnA (HZS52_09590); aconitate hydratase 2 / 2-methylisocitrate dehydratase: acnB (HZS52_15905). Then: Isocitrate <=> cis-Aconitate + H2O (R01900, EC 4.2.1.3). Catalysed by aconitate hydratase: acnA; aconitate hydratase 2 / 2-methylisocitrate dehydratase: acnB. Alternatively: Citrate <=> Isocitrate (R01324, EC 4.2.1.3). Catalysed by aconitate hydratase: acnA; aconitate hydratase 2 / 2-methylisocitrate dehydratase: acnB.
Step 3: Isocitrate => 2-Oxoglutarate. Isocitrate + NADP+ <=> Oxalosuccinate + NADPH + H+ (R01899, EC 1.1.1.42). Catalysed by isocitrate dehydrogenase: HZS52_21725. Then: Oxalosuccinate <=> 2-Oxoglutarate + CO2 (R00268, EC 1.1.1.42). Catalysed by isocitrate dehydrogenase: HZS52_21725. Alternatively: Isocitrate + NADP+ <=> 2-Oxoglutarate + CO2 + NADPH + H+ (R00267, EC 1.1.1.42). Catalysed by isocitrate dehydrogenase: HZS52_21725. Alternatively: Isocitrate + NAD+ <=> 2-Oxoglutarate + CO2 + NADH + H+ (R00709, EC 1.1.1.41). Catalysed by isocitrate dehydrogenase (NAD+): HZS52_11035.

Serine biosynthesis, glycerate-3P => serine (module M00020, complete in this genome)
Step 1: 3-Phospho-D-glycerate <=> 3-Phosphonooxypyruvate. 3-Phospho-D-glycerate + NAD+ <=> 3-Phosphonooxypyruvate + NADH + H+ (R01513, EC 1.1.1.95). Catalysed by D-3-phosphoglycerate dehydrogenase / 2-oxoglutarate reductase: HZS52_05160, serA (HZS52_06130), HZS52_06680, HZS52_12150.
Step 2: 3-Phosphonooxypyruvate <=> O-Phospho-L-serine. O-Phospho-L-serine + 2-Oxoglutarate <=> 3-Phosphonooxypyruvate + L-Glutamate (R04173, EC 2.6.1.52). Catalysed by phosphoserine aminotransferase: serC (HZS52_17760).
Step 3: O-Phospho-L-serine => L-Serine. O-Phospho-L-serine + H2O <=> L-Serine + Orthophosphate (R00582, EC 3.1.3.3). Catalysed by phosphoserine phosphatase: serB (HZS52_19705).

Proline biosynthesis, glutamate => proline (module M00015, complete in this genome)
Step 1: L-Glutamate => L-Glutamyl 5-phosphate. ATP + L-Glutamate <=> ADP + L-Glutamyl 5-phosphate (R00239, EC 2.7.2.11). Catalysed by glutamate 5-kinase: HZS52_02940.
Step 2: L-Glutamyl 5-phosphate => L-Glutamate 5-semialdehyde. L-Glutamate 5-semialdehyde + Orthophosphate + NADP+ <=> L-Glutamyl 5-phosphate + NADPH + H+ (R03313, EC 1.2.1.41). Catalysed by glutamate-5-semialdehyde dehydrogenase: HZS52_15265.
Step 3: L-Glutamate 5-semialdehyde => (S)-1-Pyrroline-5-carboxylate. L-Glutamate 5-semialdehyde <=> (S)-1-Pyrroline-5-carboxylate + H2O (R03314). Non-enzymatic.
Step 4: (S)-1-Pyrroline-5-carboxylate => L-Proline. L-Proline + NADP+ <=> (S)-1-Pyrroline-5-carboxylate + NADPH + H+ (R01251, EC 1.5.1.2). Catalysed by pyrroline-5-carboxylate reductase: HZS52_02345.

Arginine biosynthesis, ornithine => arginine (module M00844, complete in this genome)
Step 1: Carbamoyl phosphate + L-Ornithine => L-Citrulline. Carbamoyl phosphate + L-Ornithine <=> Orthophosphate + L-Citrulline (R01398, EC 2.1.3.3). Catalysed by ornithine carbamoyltransferase: argF (HZS52_13905).
Step 2: L-Citrulline + L-Aspartate => N-(L-Arginino)succinate. ATP + L-Citrulline + L-Aspartate <=> AMP + Diphosphate + N-(L-Arginino)succinate (R01954, EC 6.3.4.5). Catalysed by argininosuccinate synthase: argG (HZS52_12790), HZS52_17875.
Step 3: N-(L-Arginino)succinate => L-Arginine + Fumarate. N-(L-Arginino)succinate <=> Fumarate + L-Arginine (R01086, EC 4.3.2.1). Catalysed by argininosuccinate lyase: argH (HZS52_05665), argH (HZS52_12780).

Methionine biosynthesis, aspartate => homoserine => methionine (module M00017, partly present)
Step 1: L-Aspartate => 4-Phospho-L-aspartate. Reaction R00480 (HZS52_00320), as in step 1 of module M00016.
Step 2: 4-Phospho-L-aspartate => L-Aspartate 4-semialdehyde. Reaction R02291 (asd), as in step 2 of module M00016.
Step 3: L-Aspartate 4-semialdehyde => L-Homoserine. Reaction R01773 (HZS52_01650), as in step 3 of module M00018. Alternatively: Reaction R01775 (HZS52_01650), as in step 3 of module M00018.
Step 4: L-Homoserine => O-Succinyl-L-homoserine. Succinyl-CoA + L-Homoserine <=> CoA + O-Succinyl-L-homoserine (R01777, EC 2.3.1.46). Catalysed by homoserine O-acetyltransferase/O-succinyltransferase: HZS52_00515, HZS52_02355.
Step 5: O-Succinyl-L-homoserine => L-Cystathionine. Reaction R03260.
Step 6: From the product of step 3: L-Homoserine => O-Phospho-L-homoserine. Reaction R01771 (HZS52_09855), as in step 4 of module M00018.
Step 7: O-Phospho-L-homoserine => L-Cystathionine. Reaction R13363.
Step 8: L-Cystathionine => L-Homocysteine. L-Cystathionine + H2O <=> L-Homocysteine + Ammonia + Pyruvate (R01286, EC 4.4.1.13). Catalysed by cysteine-S-conjugate beta-lyase: HZS52_02245.
Step 9: L-Homocysteine => L-Methionine. 5-Methyltetrahydrofolate + L-Homocysteine <=> Tetrahydrofolate + L-Methionine (R00946, EC 2.1.1.13). Catalysed by 5-methyltetrahydrofolate--homocysteine methyltransferase: metH (HZS52_16825). Alternatively: 5-Methyltetrahydropteroyltri-L-glutamate + L-Homocysteine <=> Tetrahydropteroyltri-L-glutamate + L-Methionine (R04405, EC 2.1.1.14). Catalysed by 5-methyltetrahydropteroyltriglutamate--homocysteine methyltransferase: metE (HZS52_10115).

Isoleucine biosynthesis, pyruvate => 2-oxobutanoate (module M00535, partly present)
Step 1: Pyruvate => (R)-2-Methylmalate. Reaction R07399.
Step 2: (R)-2-Methylmalate => 2-Methylmaleate. (R)-2-Methylmalate <=> 2-Methylmaleate + H2O (R03896, EC 4.2.1.35). Catalysed by 3-isopropylmalate/(R)-2-methylmalate dehydratase large subunit: leuC (HZS52_01070), leuC (HZS52_15590); 3-isopropylmalate/(R)-2-methylmalate dehydratase small subunit: leuD (HZS52_01065), leuD (HZS52_15595).
Step 3: 2-Methylmaleate => D-erythro-3-Methylmalate. 2-Methylmaleate + H2O <=> D-erythro-3-Methylmalate (R03898, EC 4.2.1.35). Catalysed by 3-isopropylmalate/(R)-2-methylmalate dehydratase large subunit: leuC; 3-isopropylmalate/(R)-2-methylmalate dehydratase small subunit: leuD.
Step 4: D-erythro-3-Methylmalate => 2-Oxobutanoate. 2-Oxobutanoate + CO2 + NADH + H+ <=> D-erythro-3-Methylmalate + NAD+ (R00994, EC 1.1.1.85). Catalysed by 3-isopropylmalate dehydrogenase: leuB (HZS52_15600).

Cysteine biosynthesis, methionine => cysteine (module M00609, partly present)
Step 1: L-Methionine => S-Adenosyl-L-methionine. Orthophosphate + Diphosphate + S-Adenosyl-L-methionine <=> ATP + L-Methionine + H2O (R00177, EC 2.5.1.6). Catalysed by S-adenosylmethionine synthetase: HZS52_04085.
Step 2: S-Adenosyl-L-methionine => S-Adenosyl-L-homocysteine. Reaction R10404.
Step 3: S-Adenosyl-L-homocysteine => S-Ribosyl-L-homocysteine. S-Adenosyl-L-homocysteine + H2O <=> S-Ribosyl-L-homocysteine + Adenine (R00194, EC 3.2.2.9). Catalysed by adenosylhomocysteine nucleosidase: mtnN (HZS52_17125).
Step 4: S-Ribosyl-L-homocysteine => L-Homocysteine. S-Ribosyl-L-homocysteine <=> (S)-4,5-Dihydroxypentane-2,3-dione + L-Homocysteine (R01291, EC 4.4.1.21). Catalysed by S-ribosylhomocysteine lyase: HZS52_10990.
Step 5: L-Homocysteine => L-Cystathionine. Reaction R10305.
Step 6: L-Cystathionine => L-Cysteine. Reaction R01001.

Tyrosine biosynthesis, chorismate => arogenate => tyrosine (module M00040, partly present)
Step 1: Chorismate <=> Prephenate (R01715, EC 5.4.99.5). Catalysed by chorismate mutase / prephenate dehydratase: pheA (HZS52_17755).
Step 2: Prephenate => L-Arogenate. Reaction R01731.
Step 3: L-Arogenate => L-Tyrosine. L-Arogenate + NAD+ <=> L-Tyrosine + CO2 + NADH + H+ (R00732, EC 1.3.1.43). Catalysed by cyclohexadieny/prephenate dehydrogenase / 3-phosphoshikimate 1-carboxyvinyltransferase: HZS52_17750.

Formaldehyde assimilation, ribulose monophosphate pathway (module M00345, partly present)
Step 1: D-Ribulose 5-phosphate + Formaldehyde <=> D-arabino-Hex-3-ulose 6-phosphate. Reaction R05338.
Step 2: D-arabino-Hex-3-ulose 6-phosphate <=> D-Fructose 6-phosphate. Reaction R05339.
Step 3: D-Fructose 6-phosphate <=> D-Fructose 1,6-bisphosphate. ATP + D-Fructose 6-phosphate <=> ADP + D-Fructose 1,6-bisphosphate (R00756, EC 2.7.1.11). Catalysed by ATP-dependent phosphofructokinase / diphosphate-dependent phosphofructokinase: HZS52_17885.
Step 4: D-Fructose 1,6-bisphosphate <=> D-Glyceraldehyde 3-phosphate. D-Fructose 1,6-bisphosphate <=> Glycerone phosphate + D-Glyceraldehyde 3-phosphate (R01068, EC 4.1.2.13). Catalysed by fructose-bisphosphate aldolase, class II: HZS52_04115; fructose-bisphosphate aldolase, class I: HZS52_08395.

Further reactions
N-Acetyl-L-citrulline => L-Citrulline. N-Acetyl-L-citrulline + H2O <=> Acetate + L-Citrulline (R09107, EC 3.5.1.16). Catalysed by acetylornithine deacetylase: argE.
L-Threonine => 2-Oxobutanoate. L-Threonine <=> 2-Oxobutanoate + Ammonia (R00996, EC 4.3.1.19). Catalysed by threonine dehydratase: ilvA (HZS52_04265).
Prephenate => Phenylpyruvate. Prephenate <=> Phenylpyruvate + H2O + CO2 (R01373, EC 4.2.1.51). Catalysed by chorismate mutase / prephenate dehydratase: pheA.
Phenylpyruvate => L-Phenylalanine. L-Phenylalanine + 2-Oxoglutarate <=> Phenylpyruvate + L-Glutamate (R00694, EC 2.6.1.1, 2.6.1.9). Catalysed by aspartate aminotransferase: HZS52_15690; histidinol-phosphate aminotransferase: HZS52_00665, HZS52_09685.
Prephenate => 3-(4-Hydroxyphenyl)pyruvate. Prephenate + NAD+ <=> 3-(4-Hydroxyphenyl)pyruvate + CO2 + NADH + H+ (R01728, EC 1.3.1.12). Catalysed by cyclohexadieny/prephenate dehydrogenase / 3-phosphoshikimate 1-carboxyvinyltransferase: HZS52_17750.
3-(4-Hydroxyphenyl)pyruvate => L-Tyrosine. L-Tyrosine + 2-Oxoglutarate <=> 3-(4-Hydroxyphenyl)pyruvate + L-Glutamate (R00734, EC 2.6.1.1, 2.6.1.9). Catalysed by aspartate aminotransferase: HZS52_15690; histidinol-phosphate aminotransferase: HZS52_00665, HZS52_09685.
L-Arogenate => L-Phenylalanine. L-Arogenate <=> L-Phenylalanine + H2O + CO2 (R00691, EC 4.2.1.51). Catalysed by chorismate mutase / prephenate dehydratase: pheA.
L-Serine => O-Acetyl-L-serine. L-Serine + Acetyl-CoA <=> O-Acetyl-L-serine + CoA (R00586, EC 2.3.1.30). Catalysed by serine O-acetyltransferase: cysE (HZS52_00760).
D-Ribose 5-phosphate => 5-Phospho-alpha-D-ribose 1-diphosphate. ATP + D-Ribose 5-phosphate <=> AMP + 5-Phospho-alpha-D-ribose 1-diphosphate (R01049, EC 2.7.6.1). Catalysed by ribose-phosphate pyrophosphokinase: HZS52_12290.
L-Aspartate 4-semialdehyde => L-2,4-Diaminobutanoate. L-Glutamate + L-Aspartate 4-semialdehyde <=> 2-Oxoglutarate + L-2,4-Diaminobutanoate (R06977, EC 2.6.1.76). Catalysed by diaminobutyrate-2-oxoglutarate transaminase: ectB (HZS52_16885).
3-Methyl-2-oxobutanoic acid => alpha-Isopropylmalate. alpha-Isopropylmalate + CoA <=> Acetyl-CoA + 3-Methyl-2-oxobutanoic acid + H2O (R01213, EC 2.3.3.13). Catalysed by 2-isopropylmalate synthase: HZS52_11085, leuA (HZS52_19665).
alpha-Isopropylmalate => (2R,3S)-3-Isopropylmalate. (2R,3S)-3-Isopropylmalate <=> alpha-Isopropylmalate (R10170, EC 4.2.1.33). Catalysed by 3-isopropylmalate/(R)-2-methylmalate dehydratase large subunit: leuC; 3-isopropylmalate/(R)-2-methylmalate dehydratase small subunit: leuD.
(2R,3S)-3-Isopropylmalate => 4-Methyl-2-oxopentanoate. (2R,3S)-3-Isopropylmalate + NAD+ <=> 4-Methyl-2-oxopentanoate + CO2 + NADH + H+ (R10052, EC 1.1.1.85). Catalysed by 3-isopropylmalate dehydrogenase: leuB.
L-Aspartate <=> Oxaloacetate. L-Aspartate + 2-Oxoglutarate <=> Oxaloacetate + L-Glutamate (R00355, EC 2.6.1.1). Catalysed by aspartate aminotransferase: HZS52_15690.
L-Glutamate => L-Glutamine. ATP + L-Glutamate + Ammonia <=> ADP + Orthophosphate + L-Glutamine (R00253, EC 6.3.1.2). Catalysed by glutamine synthetase: glnA (HZS52_03155).
L-Glutamine => L-Glutamate. 2 L-Glutamate + NADP+ <=> L-Glutamine + 2-Oxoglutarate + NADPH + H+ (R00114, EC 1.4.1.13). Catalysed by glutamate synthase (NADPH) large chain: gltB (HZS52_00375); glutamate synthase (NADPH) small chain: HZS52_00370.
L-Threonine <=> Glycine. L-Threonine <=> Glycine + Acetaldehyde (R00751, EC 4.1.2.48). Catalysed by threonine aldolase: HZS52_13045, ltaE (HZS52_23320).
Glycine <=> L-Serine. 5,10-Methylenetetrahydrofolate + Glycine + H2O <=> Tetrahydrofolate + L-Serine (R00945, EC 2.1.2.1). Catalysed by glycine hydroxymethyltransferase: HZS52_07175, HZS52_21120.
L-Serine => Pyruvate. L-Serine <=> Pyruvate + Ammonia (R00220, EC 4.3.1.17, 4.3.1.19). Catalysed by L-serine dehydratase: HZS52_07205, HZS52_11310; threonine dehydratase: ilvA.
2-Oxoglutarate <=> L-Glutamate. L-Alanine + 2-Oxoglutarate <=> Pyruvate + L-Glutamate (R00258, EC 2.6.1.2). Catalysed by alanine-synthesizing transaminase: HZS52_21625.
(S)-1-Pyrroline-5-carboxylate => L-Proline. L-Proline + NAD+ <=> (S)-1-Pyrroline-5-carboxylate + NADH + H+ (R01248, EC 1.5.1.2). Catalysed by pyrroline-5-carboxylate reductase: HZS52_02345.
O-Acetyl-L-serine => S-Sulfo-L-cysteine. O-Acetyl-L-serine + Thiosulfate <=> S-Sulfo-L-cysteine + Acetate (R03132, EC 2.5.1.144). Catalysed by S-sulfo-L-cysteine synthase (O-acetyl-L-serine-dependent): cysM (HZS52_18745).
L-Histidinol => L-Histidine. L-Histidinol + 2 NAD+ + H2O <=> L-Histidine + 2 NADH + 2 H+ (R01158, EC 1.1.1.23). Catalysed by histidinol dehydrogenase: hisD.
L-Leucine <=> 4-Methyl-2-oxopentanoate. L-Leucine + 2-Oxoglutarate <=> 4-Methyl-2-oxopentanoate + L-Glutamate (R01090, EC 2.6.1.42). Catalysed by branched-chain amino acid aminotransferase: HZS52_00670, HZS52_01210, HZS52_02460.

Modules complete in this genome
Valine/isoleucine biosynthesis, pyruvate => valine / 2-oxobutanoate => isoleucine (M00019)
Serine biosynthesis, glycerate-3P => serine (M00020)
Shikimate pathway, phosphoenolpyruvate + erythrose-4P => chorismate (M00022)
Tryptophan biosynthesis, chorismate => tryptophan (M00023)
Histidine biosynthesis, PRPP => histidine (M00026)
Ornithine biosynthesis, glutamate => ornithine (M00028)
Ectoine biosynthesis, aspartate => ectoine (M00033)
Citrate cycle, first carbon oxidation, oxaloacetate => 2-oxoglutarate (M00010)
Glycolysis, core module involving three-carbon compounds (M00002)
PRPP biosynthesis, ribose-5P => PRPP (M00005)
Pentose phosphate pathway, non-oxidative phase, fructose-6P => ribose-5P (M00007)
Proline biosynthesis, glutamate => proline (M00015)
Lysine biosynthesis, succinyl-DAP pathway, aspartate => lysine (M00016)
Threonine biosynthesis, aspartate => homoserine => threonine (M00018)
Isoleucine biosynthesis, threonine => 2-oxobutanoate => isoleucine (M00570)
Leucine biosynthesis, 2-oxoisovalerate => 2-oxoisocaproate (M00432)
Arginine biosynthesis, ornithine => arginine (M00844)
